Carnitine shuttle in Homo sapiens
Subsystem of S1SBMLmodel (Benjamin-Reyes-S/MitoCore-curation-workflow), a genome-scale metabolic model of Homo sapiens. It holds 6 reactions and 12 genes.

1. FACOAL160i ATP + Hexadecanoic acid + CoA --> AMP + Palmitoyl-CoA + Diphosphate (FACOAL160i), EC 6.2.1.3
   ATP + CoA + Hexadecanoic acid => AMP + Diphosphate + Palmitoyl-CoA  (cytosol)
   Genes: ACSL1 or ACSL3 or ACSL4 or ACSBG1 or ACSL6 or ACSL5 or ACSBG2

2. C160CPT1 Palmitoyl-CoA + L-Carnitine --> CoA + L-Palmitoylcarnitine (C160CPT1), EC 2.3.1.21
   Palmitoyl-CoA + L-Carnitine <=> CoA + L-Palmitoylcarnitine  (cytosol)
   Genes: CPT1B

3. r2435 carnitine carrier - Carnitine out, acyl carnitine in (r2435)
   L-Carnitine [mitochondrion] + L-Palmitoylcarnitine [cytosol] <=> L-Carnitine [cytosol] + L-Palmitoylcarnitine [mitochondrion]
   Genes: SLC25A20

4. C160CPT2 CoA + L-Palmitoylcarnitine --> Palmitoyl-CoA + L-Carnitine (C160CPT2), EC 2.3.1.21
   CoA + L-Palmitoylcarnitine <=> Palmitoyl-CoA + L-Carnitine  (mitochondrion)
   Genes: CPT2

5. PPA Pyrophosphate+H2O-->2Orthophosphate (PPA), EC 3.6.1.1
   H2O + Diphosphate => H + 2 Orthophosphate  (cytosol)
   Genes: PPA1

6. PPAm Pyrophosphate+H2O-->2Orthophosphate (PPAm), EC 3.6.1.1
   H2O + Diphosphate <=> H + 2 Orthophosphate  (mitochondrion)
   Genes: PPA2